Fructose and mannose metabolism in Gardnerella vaginalis
Subsystem of 2702.509 (emmamglass/bacterialvaginosis_interactions), a genome-scale metabolic model of Gardnerella vaginalis. It holds 3 reactions and 3 genes.
The model file names no subsystems; reactions are grouped by the subsystem or pathway that their identifiers have in BiGG, VMH, KEGG or MetaCyc, so a group may be only a fragment of its pathway.
Identifiers like gva:HMPREF0424_0114 are KEGG genes, often of other species, which seem to stand in for this genome's matching genes.

- D-fructose-1-phosphate ⇌ D-Glyceraldehyde + Glycerone-phosphate in the cytosol. D-Fructose 1-phosphate D-glyceraldehyde-3-phosphate-lyase (EC 4.1.2.13), encoded by gva:HMPREF0424_0114.
- D-Mannose1-phosphate ⇌ D-mannose-6-phosphate in the cytosol. D-Mannose 6-phosphate 1,6-phosphomutase (EC 5.4.2.8), encoded by actz:CWT12_07370.
- ATP + D-Fructose ⇌ ADP + H+ + 6-O-phosphonato-beta-D-fructofuranose in the cytosol. ATP:D-fructose 6-phosphotransferase (EC 2.7.1.1, 2.7.1.4), encoded by gva:HMPREF0424_0462.

Genes: gva:HMPREF0424_0114, actz:CWT12_07370, gva:HMPREF0424_0462